Serratia_marcescens_subsp__marcescens_ATCC_13880_SEED_model (auz107/DS_Lab): Starch and sucrose metabolism
Organism: Serratia marcescens
10 reactions and 11 genes.
The model file names no subsystems; reactions are grouped by the subsystem or pathway that their identifiers have in BiGG, VMH, KEGG or MetaCyc, so a group may be only a fragment of its pathway.

1. Maltose-6'-phosphate 6-phosphoglucohydrolase, EC 3.2.1.122
   H2O + maltose-6-phosphate -> D-Glucose + D-glucose-6-phosphate  (cytosol_0)
   Genes: kb|g.242798.CDS.2989

2. Amylomaltase (maltotriose), EC 2.4.1.25
   Maltose + Amylotriose <-> D-Glucose + Maltotetraose  (cytosol_0)
   Genes: kb|g.242798.CDS.1856

3. alpha,alpha-Trehalose-6-phosphate phosphoglucohydrolase, EC 3.2.1.93
   Trehalose 6-phosphate + H2O <-> D-Glucose + D-glucose-6-phosphate  (cytosol_0)
   Genes: kb|g.242798.CDS.483

4. Amylomaltase (maltotetraose), EC 2.4.1.25
   Maltose + Maltotetraose <-> D-Glucose + Maltopentaose  (cytosol_0)
   Genes: kb|g.242798.CDS.1856

5. Amylomaltase (maltopentaose), EC 2.4.1.25
   Maltose + Maltopentaose <-> D-Glucose + Maltohexaose  (cytosol_0)
   Genes: kb|g.242798.CDS.1856

6. Sucrose 6-phosphate fructohydrolase, EC 3.2.1.26
   6-Phosphosucrose + H2O <-> D-glucose-6-phosphate + D-Fructose  (cytosol_0)
   Genes: kb|g.242798.CDS.3887 or kb|g.242798.CDS.1271

7. 1,4-beta-D-Glucan glucohydrolase, EC 3.2.1.21
   H2O + CELB -> 2 D-Glucose  (cytosol_0)
   Genes: kb|g.242798.CDS.170

8. beta-D-Glucoside glucohydrolase, EC 3.2.1.21
   H2O + CELB -> 2 beta-D-Glucose  (cytosol_0)
   Genes: kb|g.242798.CDS.170 or kb|g.242798.CDS.3965

9. ATP:alpha-D-glucose-1-phosphate adenyltransferase, EC 2.7.7.27
   ATP + Glucose-1-phosphate <-> ADPglucose + PPi  (cytosol_0)
   Genes: kb|g.242798.CDS.1751 and unknown gene

10. alpha-D-Glucoside glucohydrolase, EC 3.2.1.20
   Maltose + H2O -> 2 D-Glucose  (cytosol_0)
   Genes: (kb|g.242798.CDS.2683 or kb|g.242798.CDS.1225) or kb|g.242798.CDS.4556